One subsystem of SRR9206104.asm1 (Gibbons-Lab/2021_microbiome_course_data), a genome-scale metabolic model of an organism or community that the file does not name: 7 reactions and 1 gene.
The model file names no subsystems; reactions are grouped by the subsystem or pathway that their identifiers have in BiGG, VMH, KEGG or MetaCyc, so a group may be only a fragment of its pathway.

1. Hydrolysis of galactomannan
   Galactomannan(n=4 repeat units mannose, alpha-1,4 man) + 3 H2O => D-Galactose + 3 D-Mannose  (cytosol)
   Genes: k141_580_12

2. Hydrolysis of galactomannan
   Galactomannan(n=6 repeat units mannose, alpha-1,4 man) + 5 H2O => 2 D-Galactose + 4 D-Mannose  (cytosol)
   Genes: k141_580_12

3. Hydrolysis of glucomannan
   Glucomannan (n=4 repeat units, glc beta-1,4 man) + 3 H2O => D-Glucose + 3 D-Mannose  (cytosol)
   Genes: k141_580_12

4. Hydrolysis of glucomannan
   Glucomannan (n=6 repeat units, glc beta-1,4 man) + 5 H2O => 2 D-Glucose + 4 D-Mannose  (cytosol)
   Genes: k141_580_12

5. Mannase
   H2O + Mannotetraose => D-Mannose + Mannotriose (beta-1,4)  (cytosol)
   Genes: k141_580_12

6. Mannase
   H2O + Mannotriose (beta-1,4) => D-Mannose + Mannobiose (beta-1,4)  (cytosol)
   Genes: k141_580_12

7. Mannase
   H2O + Mannobiose (beta-1,4) => 2 D-Mannose  (cytosol)
   Genes: k141_580_12

Subsystem: Mannan Metabolism